blankName (saracardoso/Metabolic_Models): Transport reactions (part 7 of 21)
Organism: Homo sapiens
4034 reactions and 586 genes.

- homoserine [cytosol] + proline [extracellular] <=> homoserine [extracellular] + proline [cytosol]. MAR05566, encoded by SLC7A5. PMID 14770309, 14770310.
- homoserine [cytosol] + valine [extracellular] <=> homoserine [extracellular] + valine [cytosol]. MAR05573, encoded by SLC7A5. PMID 14770309, 14770310.
- homoserine [cytosol] + threonine [extracellular] <=> homoserine [extracellular] + threonine [cytosol]. MAR05575, encoded by SLC7A5. PMID 14770309, 14770310.
- homoserine [cytosol] + isoleucine [extracellular] <=> homoserine [extracellular] + isoleucine [cytosol]. MAR05577, encoded by SLC7A5. PMID 14770309, 14770310.
- homoserine [extracellular] + Na+ [extracellular] + serine [cytosol] => homoserine [cytosol] + Na+ [cytosol] + serine [extracellular]. MAR05800, encoded by SLC7A6. PMID 14770309, 14770310. Closed in the default model.
- homoserine [cytosol] + tryptophan [extracellular] => homoserine [extracellular] + tryptophan [cytosol]. MAR05531, encoded by SLC7A5 or ABCA1. PMID 14770309, 14770310. Closed in the default model.
- homoserine [extracellular] + methionine [cytosol] + Na+ [extracellular] => homoserine [cytosol] + methionine [extracellular] + Na+ [cytosol]. MAR05801, encoded by SLC7A6. PMID 14770309, 14770310. Closed in the default model.
- homoserine [cytosol] + phenylalanine [extracellular] => homoserine [extracellular] + phenylalanine [cytosol]. MAR05540, encoded by SLC7A5 or ABCA1. PMID 14770309, 14770310. Closed in the default model.
- homoserine [extracellular] + Na+ [extracellular] + tryptophan [cytosol] => homoserine [cytosol] + Na+ [cytosol] + tryptophan [extracellular]. MAR05802, encoded by SLC7A6. PMID 14770309, 14770310. Closed in the default model.
- homoserine [cytosol] + Na+ [extracellular] + serine [extracellular] => homoserine [extracellular] + Na+ [cytosol] + serine [cytosol]. MAR05645, encoded by SLC7A6 or SLC7A5. PMID 14770309, 14770310.
- homoserine [extracellular] + Na+ [extracellular] + phenylalanine [cytosol] => homoserine [cytosol] + Na+ [cytosol] + phenylalanine [extracellular]. MAR05803, encoded by SLC7A6. PMID 14770309, 14770310. Closed in the default model.
- homoserine [cytosol] + methionine [extracellular] + Na+ [extracellular] => homoserine [extracellular] + methionine [cytosol] + Na+ [cytosol]. MAR05660, encoded by SLC7A6 or SLC7A5. PMID 14770309, 14770310.
- homoserine [extracellular] + Na+ [extracellular] + tyrosine [cytosol] => homoserine [cytosol] + Na+ [cytosol] + tyrosine [extracellular]. MAR05804, encoded by SLC7A6. PMID 14770309, 14770310. Closed in the default model.
- homoserine [cytosol] + Na+ [extracellular] + tryptophan [extracellular] => homoserine [extracellular] + Na+ [cytosol] + tryptophan [cytosol]. MAR05675, encoded by SLC7A6 or SLC7A5. PMID 14770309, 14770310.
- homoserine [extracellular] + leucine [cytosol] + Na+ [extracellular] => homoserine [cytosol] + leucine [extracellular] + Na+ [cytosol]. MAR05806, encoded by SLC7A6. PMID 14770309, 14770310. Closed in the default model.
- homoserine [cytosol] + Na+ [extracellular] + phenylalanine [extracellular] => homoserine [extracellular] + Na+ [cytosol] + phenylalanine [cytosol]. MAR05690, encoded by SLC7A6. PMID 14770309, 14770310. Closed in the default model.
- homoserine [extracellular] + Na+ [extracellular] + proline [cytosol] => homoserine [cytosol] + Na+ [cytosol] + proline [extracellular]. MAR05807, encoded by SLC7A6. PMID 14770309, 14770310. Closed in the default model.
- homoserine [cytosol] + Na+ [extracellular] + tyrosine [extracellular] => homoserine [extracellular] + Na+ [cytosol] + tyrosine [cytosol]. MAR05705, encoded by SLC7A6. PMID 14770309, 14770310. Closed in the default model.
- homoserine [extracellular] + Na+ [extracellular] + valine [cytosol] => homoserine [cytosol] + Na+ [cytosol] + valine [extracellular]. MAR05809, encoded by SLC7A6. PMID 14770309, 14770310. Closed in the default model.
- homoserine [cytosol] + leucine [extracellular] + Na+ [extracellular] => homoserine [extracellular] + leucine [cytosol] + Na+ [cytosol]. MAR05735, encoded by SLC7A6. PMID 14770309, 14770310. Closed in the default model.
- homoserine [extracellular] + Na+ [extracellular] + threonine [cytosol] => homoserine [cytosol] + Na+ [cytosol] + threonine [extracellular]. MAR05810, encoded by SLC7A6. PMID 14770309, 14770310. Closed in the default model.
- homoserine [cytosol] + Na+ [extracellular] + proline [extracellular] => homoserine [extracellular] + Na+ [cytosol] + proline [cytosol]. MAR05750, encoded by SLC7A6. PMID 14770309, 14770310. Closed in the default model.
- homoserine [extracellular] + isoleucine [cytosol] + Na+ [extracellular] => homoserine [cytosol] + isoleucine [extracellular] + Na+ [cytosol]. MAR05811, encoded by SLC7A6. PMID 14770309, 14770310. Closed in the default model.
- homoserine [cytosol] + Na+ [extracellular] + valine [extracellular] => homoserine [extracellular] + Na+ [cytosol] + valine [cytosol]. MAR05780, encoded by SLC7A6. PMID 14770309, 14770310. Closed in the default model.
- homoserine [extracellular] + lysine [cytosol] + Na+ [extracellular] => homoserine [cytosol] + lysine [extracellular] + Na+ [cytosol]. MAR05897, encoded by SLC7A6. PMID 14770309, 14770310. Closed in the default model.
- homoserine [cytosol] + Na+ [extracellular] + threonine [extracellular] => homoserine [extracellular] + Na+ [cytosol] + threonine [cytosol]. MAR05795, encoded by SLC7A6. PMID 14770309, 14770310. Closed in the default model.
- homoserine [extracellular] + Na+ [extracellular] + ornithine [cytosol] => homoserine [cytosol] + Na+ [cytosol] + ornithine [extracellular]. MAR05899, encoded by SLC7A6. PMID 14770309, 14770310. Closed in the default model.
- homoserine [cytosol] + isoleucine [extracellular] + Na+ [extracellular] => homoserine [extracellular] + isoleucine [cytosol] + Na+ [cytosol]. MAR05826, encoded by SLC7A6. PMID 14770309, 14770310. Closed in the default model.
- histidine [cytosol] + homoserine [extracellular] + Na+ [extracellular] => histidine [extracellular] + homoserine [cytosol] + Na+ [cytosol]. MAR05900, encoded by SLC7A6. PMID 14770309, 14770310. Closed in the default model.
- histidine [extracellular] + serine [cytosol] => histidine [cytosol] + serine [extracellular]. MAR05958, encoded by SLC7A9 and SLC7A6 and SLC3A1. PMID 14770309, 14770310. Closed in the default model.
- histidine [cytosol] + Na+ [extracellular] + serine [extracellular] => histidine [extracellular] + Na+ [cytosol] + serine [cytosol]. MAR05845, encoded by SLC7A6. PMID 14770309, 14770310. Closed in the default model.
- histidine [extracellular] + methionine [cytosol] => histidine [cytosol] + methionine [extracellular]. MAR05959, encoded by SLC7A9 and SLC7A6 and SLC3A1. PMID 14770309, 14770310. Closed in the default model.
- histidine [cytosol] + methionine [extracellular] + Na+ [extracellular] => histidine [extracellular] + methionine [cytosol] + Na+ [cytosol]. MAR05850, encoded by SLC7A6. PMID 14770309, 14770310. Closed in the default model.
- histidine [extracellular] + tryptophan [cytosol] => histidine [cytosol] + tryptophan [extracellular]. MAR05960, encoded by SLC7A9 and SLC7A6 and SLC3A1. PMID 14770309, 14770310. Closed in the default model.
- histidine [cytosol] + Na+ [extracellular] + tryptophan [extracellular] => histidine [extracellular] + Na+ [cytosol] + tryptophan [cytosol]. MAR05855, encoded by SLC7A6. PMID 14770309, 14770310. Closed in the default model.
- histidine [extracellular] + phenylalanine [cytosol] => histidine [cytosol] + phenylalanine [extracellular]. MAR05961, encoded by SLC7A9 and SLC7A6 and SLC3A1. PMID 14770309, 14770310. Closed in the default model.
- histidine [cytosol] + Na+ [extracellular] + phenylalanine [extracellular] => histidine [extracellular] + Na+ [cytosol] + phenylalanine [cytosol]. MAR05860, encoded by SLC7A6. PMID 14770309, 14770310. Closed in the default model.
- histidine [extracellular] + tyrosine [cytosol] => histidine [cytosol] + tyrosine [extracellular]. MAR05962, encoded by SLC7A9 and SLC7A6 and SLC3A1. PMID 14770309, 14770310. Closed in the default model.
- histidine [cytosol] + Na+ [extracellular] + tyrosine [extracellular] => histidine [extracellular] + Na+ [cytosol] + tyrosine [cytosol]. MAR05865, encoded by SLC7A6. PMID 14770309, 14770310. Closed in the default model.
- histidine [extracellular] + leucine [cytosol] => histidine [cytosol] + leucine [extracellular]. MAR05964, encoded by SLC7A9 and SLC7A6 and SLC3A1. PMID 14770309, 14770310. Closed in the default model.
- histidine [cytosol] + leucine [extracellular] + Na+ [extracellular] => histidine [extracellular] + leucine [cytosol] + Na+ [cytosol]. MAR05875, encoded by SLC7A6. PMID 14770309, 14770310. Closed in the default model.
- histidine [extracellular] + proline [cytosol] => histidine [cytosol] + proline [extracellular]. MAR05965, encoded by SLC7A9 and SLC7A6 and SLC3A1. PMID 14770309, 14770310. Closed in the default model.
- histidine [cytosol] + Na+ [extracellular] + proline [extracellular] => histidine [extracellular] + Na+ [cytosol] + proline [cytosol]. MAR05880, encoded by SLC7A6. PMID 14770309, 14770310. Closed in the default model.
- histidine [extracellular] + valine [cytosol] => histidine [cytosol] + valine [extracellular]. MAR05967, encoded by SLC7A9 and SLC7A6 and SLC3A1. PMID 14770309, 14770310. Closed in the default model.
- histidine [cytosol] + Na+ [extracellular] + valine [extracellular] => histidine [extracellular] + Na+ [cytosol] + valine [cytosol]. MAR05890, encoded by SLC7A6. PMID 14770309, 14770310. Closed in the default model.
- histidine [extracellular] + threonine [cytosol] => histidine [cytosol] + threonine [extracellular]. MAR05968, encoded by SLC7A9 and SLC7A6 and SLC3A1. PMID 14770309, 14770310. Closed in the default model.
- histidine [cytosol] + Na+ [extracellular] + threonine [extracellular] => histidine [extracellular] + Na+ [cytosol] + threonine [cytosol]. MAR05895, encoded by SLC7A6. PMID 14770309, 14770310. Closed in the default model.
- histidine [extracellular] + homoserine [cytosol] => histidine [cytosol] + homoserine [extracellular]. MAR05969, encoded by SLC7A9 and SLC7A6 and SLC3A1. PMID 14770309, 14770310. Closed in the default model.
- histidine [cytosol] + isoleucine [extracellular] + Na+ [extracellular] => histidine [extracellular] + isoleucine [cytosol] + Na+ [cytosol]. MAR05905, encoded by SLC7A6. PMID 14770309, 14770310. Closed in the default model.
- histidine [extracellular] + isoleucine [cytosol] => histidine [cytosol] + isoleucine [extracellular]. MAR05970, encoded by SLC7A9 and SLC7A6 and SLC3A1. PMID 14770309, 14770310. Closed in the default model.
- H+ [cytosol] + histidine [cytosol] + lysine [mitochondria] => H+ [mitochondria] + histidine [mitochondria] + lysine [cytosol]. MAR06303, encoded by SLC25A2. PMID 14598172. Closed in the default model.
- histidine [mitochondria] + lysine [cytosol] + H+ [inner mitochondria] => H+ [mitochondria] + histidine [cytosol] + lysine [mitochondria]. MAR06304, encoded by SLC25A2. PMID 14598172. Closed in the default model.
- H+ [cytosol] + histidine [cytosol] + ornithine [mitochondria] => H+ [mitochondria] + histidine [mitochondria] + ornithine [cytosol]. MAR06313, encoded by SLC25A15 or SLC25A2. PMID 14598172. Closed in the default model.
- histidine [mitochondria] + ornithine [cytosol] + H+ [inner mitochondria] => H+ [mitochondria] + histidine [cytosol] + ornithine [mitochondria]. MAR06314, encoded by SLC25A15 or SLC25A2. PMID 14598172. Closed in the default model.
- citrulline [mitochondria] + histidine [cytosol] + H+ [inner mitochondria] => citrulline [cytosol] + H+ [mitochondria] + histidine [mitochondria]. MAR06316, encoded by SLC25A2. PMID 14598172. Closed in the default model.
- citrulline [cytosol] + H+ [cytosol] + lysine [mitochondria] => citrulline [mitochondria] + H+ [mitochondria] + lysine [cytosol]. MAR06305, encoded by SLC25A2. PMID 14598172. Closed in the default model.
- citrulline [mitochondria] + lysine [cytosol] + H+ [inner mitochondria] => citrulline [cytosol] + H+ [mitochondria] + lysine [mitochondria]. MAR06306, encoded by SLC25A2. PMID 14598172. Closed in the default model.
- citrulline [cytosol] + histidine [mitochondria] + H+ [inner mitochondria] => citrulline [mitochondria] + H+ [mitochondria] + histidine [cytosol]. MAR06315, encoded by SLC25A2. PMID 14598172. Closed in the default model.
- citrulline [mitochondria] + ornithine [cytosol] + H+ [inner mitochondria] => citrulline [cytosol] + H+ [mitochondria] + ornithine [mitochondria]. MAR06317, encoded by SLC25A15 or SLC25A2. PMID 14598172. Closed in the default model.
- citrulline [cytosol] + H+ [cytosol] + ornithine [mitochondria] => citrulline [mitochondria] + H+ [mitochondria] + ornithine [cytosol]. MAR06318, encoded by SLC25A15 or SLC25A2. PMID 14598172. Closed in the default model.
- citrulline [mitochondria] + H+ [inner mitochondria] => citrulline [cytosol] + H+ [mitochondria]. MAR06327, encoded by SLC25A15 or SLC25A2. PMID 14598172, 8132483. Closed in the default model.
- citrulline [cytosol] + ornithine [extracellular] => citrulline [extracellular] + ornithine [cytosol]. Amino Acid-Polyamine-Organocation (Apc) Tcdb:2.A.3.8.15, encoded by SLC7A9. PMID 14770309, 14770310. Closed in the default model.
- lysine [cytosol] + ornithine [extracellular] <=> lysine [extracellular] + ornithine [cytosol]. MAR05579, encoded by SLC7A6 or SLC7A5. PMID 14770309, 14770310.
- lysine [extracellular] => lysine [cytosol]. MAR05071, encoded by SLC7A2 or SLC38A4 or SLC7A1 or SLC7A3. PMID 17466261, 7718542, 10049700, 10072483, 10391915, 10574970, 11004451, 11311135, 11389679, 11557028, 11564694, 11742812, 11827462, 12117417, 12824232, 14574404, 14770310, 7690540, 9751058, 9759917, 12883891, 16288981, 1904693, 4424190, 6432599, 9868191, 15465786, 16082501. Closed in the default model.
- lysine [cytosol] + Na+ [extracellular] + serine [extracellular] => lysine [extracellular] + Na+ [cytosol] + serine [cytosol]. MAR05842, encoded by SLC7A6 or SLC3A1 or SLC7A7. PMID 14770309, 14770310. Closed in the default model.
- lysine [extracellular] + serine [cytosol] => lysine [cytosol] + serine [extracellular]. MAR05910, encoded by SLC7A9 and SLC7A6 and SLC3A1. PMID 14770309, 14770310. Closed in the default model.
- lysine [cytosol] + methionine [extracellular] + Na+ [extracellular] => lysine [extracellular] + methionine [cytosol] + Na+ [cytosol]. MAR05847, encoded by SLC7A6. PMID 14770309, 14770310. Closed in the default model.
- lysine [extracellular] + methionine [cytosol] => lysine [cytosol] + methionine [extracellular]. MAR05911, encoded by SLC7A9 and SLC7A6 and SLC3A1. PMID 14770309, 14770310. Closed in the default model.
- lysine [cytosol] + Na+ [extracellular] + tryptophan [extracellular] => lysine [extracellular] + Na+ [cytosol] + tryptophan [cytosol]. MAR05852, encoded by SLC7A6. PMID 14770309, 14770310. Closed in the default model.
- lysine [extracellular] + tryptophan [cytosol] => lysine [cytosol] + tryptophan [extracellular]. MAR05912, encoded by SLC7A9 and SLC7A6 and SLC3A1. PMID 14770309, 14770310. Closed in the default model.
- lysine [cytosol] + Na+ [extracellular] + phenylalanine [extracellular] => lysine [extracellular] + Na+ [cytosol] + phenylalanine [cytosol]. MAR05857, encoded by SLC7A6. PMID 14770309, 14770310. Closed in the default model.
- lysine [extracellular] + phenylalanine [cytosol] => lysine [cytosol] + phenylalanine [extracellular]. MAR05913, encoded by SLC7A9 and SLC7A6 and SLC3A1. PMID 14770309, 14770310. Closed in the default model.
- lysine [cytosol] + Na+ [extracellular] + tyrosine [extracellular] => lysine [extracellular] + Na+ [cytosol] + tyrosine [cytosol]. MAR05862, encoded by SLC7A6. PMID 14770309, 14770310. Closed in the default model.
- lysine [extracellular] + tyrosine [cytosol] => lysine [cytosol] + tyrosine [extracellular]. MAR05914, encoded by SLC7A9 and SLC7A6 and SLC3A1. PMID 14770309, 14770310. Closed in the default model.
- leucine [extracellular] + lysine [cytosol] + Na+ [extracellular] => leucine [cytosol] + lysine [extracellular] + Na+ [cytosol]. MAR05872, encoded by SLC7A6. PMID 14770309, 14770310. Closed in the default model.
- leucine [cytosol] + phenylalanine [extracellular] => leucine [extracellular] + phenylalanine [cytosol]. MAR05535, encoded by SLC7A5 or ABCA1. PMID 14770309, 14770310. Closed in the default model.
- isoleucine [cytosol] + leucine [extracellular] <=> isoleucine [extracellular] + leucine [cytosol]. MAR05562, encoded by SLC7A5. PMID 14770309, 14770310.
- isoleucine [cytosol] + serine [extracellular] <=> isoleucine [extracellular] + serine [cytosol]. MAR05511, encoded by SLC7A5. PMID 14770309, 14770310.
- isoleucine [cytosol] + methionine [extracellular] <=> isoleucine [extracellular] + methionine [cytosol]. MAR05522, encoded by SLC7A5. PMID 14770309, 14770310.
- isoleucine [cytosol] + tyrosine [extracellular] <=> isoleucine [extracellular] + tyrosine [cytosol]. MAR05549, encoded by SLC7A5. PMID 14770309, 14770310.
- isoleucine [cytosol] + proline [extracellular] <=> isoleucine [extracellular] + proline [cytosol]. MAR05567, encoded by SLC7A5. PMID 14770309, 14770310.
- isoleucine [cytosol] + valine [extracellular] <=> isoleucine [extracellular] + valine [cytosol]. MAR05574, encoded by SLC7A5. PMID 14770309, 14770310.
- isoleucine [cytosol] + threonine [extracellular] <=> isoleucine [extracellular] + threonine [cytosol]. MAR05576, encoded by SLC7A5. PMID 14770309, 14770310.
- isoleucine [extracellular] + Na+ [extracellular] + serine [cytosol] => isoleucine [cytosol] + Na+ [cytosol] + serine [extracellular]. MAR05815, encoded by SLC7A6. PMID 14770309, 14770310. Closed in the default model.
- isoleucine [cytosol] + tryptophan [extracellular] => isoleucine [extracellular] + tryptophan [cytosol]. MAR05532, encoded by SLC7A5 or ABCA1. PMID 14770309, 14770310. Closed in the default model.
- isoleucine [extracellular] + methionine [cytosol] + Na+ [extracellular] => isoleucine [cytosol] + methionine [extracellular] + Na+ [cytosol]. MAR05816, encoded by SLC7A6. PMID 14770309, 14770310. Closed in the default model.
- isoleucine [cytosol] + phenylalanine [extracellular] => isoleucine [extracellular] + phenylalanine [cytosol]. MAR05541, encoded by SLC7A5 or ABCA1. PMID 14770309, 14770310. Closed in the default model.
- isoleucine [extracellular] + Na+ [extracellular] + tryptophan [cytosol] => isoleucine [cytosol] + Na+ [cytosol] + tryptophan [extracellular]. MAR05817, encoded by SLC7A6. PMID 14770309, 14770310. Closed in the default model.
- isoleucine [cytosol] + Na+ [extracellular] + serine [extracellular] => isoleucine [extracellular] + Na+ [cytosol] + serine [cytosol]. MAR05646, encoded by SLC7A6 or SLC7A5. PMID 14770309, 14770310.
- isoleucine [extracellular] + Na+ [extracellular] + phenylalanine [cytosol] => isoleucine [cytosol] + Na+ [cytosol] + phenylalanine [extracellular]. MAR05818, encoded by SLC7A6. PMID 14770309, 14770310. Closed in the default model.
- isoleucine [cytosol] + methionine [extracellular] + Na+ [extracellular] => isoleucine [extracellular] + methionine [cytosol] + Na+ [cytosol]. MAR05661, encoded by SLC7A6 or SLC7A5. PMID 14770309, 14770310.
- isoleucine [extracellular] + Na+ [extracellular] + tyrosine [cytosol] => isoleucine [cytosol] + Na+ [cytosol] + tyrosine [extracellular]. MAR05819, encoded by SLC7A6. PMID 14770309, 14770310. Closed in the default model.
- isoleucine [cytosol] + Na+ [extracellular] + tryptophan [extracellular] => isoleucine [extracellular] + Na+ [cytosol] + tryptophan [cytosol]. MAR05676, encoded by SLC7A6 or SLC7A5. PMID 14770309, 14770310.
- isoleucine [extracellular] + leucine [cytosol] + Na+ [extracellular] => isoleucine [cytosol] + leucine [extracellular] + Na+ [cytosol]. MAR05821, encoded by SLC7A6. PMID 14770309, 14770310. Closed in the default model.
- isoleucine [cytosol] + Na+ [extracellular] + phenylalanine [extracellular] => isoleucine [extracellular] + Na+ [cytosol] + phenylalanine [cytosol]. MAR05691, encoded by SLC7A6. PMID 14770309, 14770310. Closed in the default model.
- isoleucine [extracellular] + Na+ [extracellular] + proline [cytosol] => isoleucine [cytosol] + Na+ [cytosol] + proline [extracellular]. MAR05822, encoded by SLC7A6. PMID 14770309, 14770310. Closed in the default model.
- isoleucine [cytosol] + Na+ [extracellular] + tyrosine [extracellular] => isoleucine [extracellular] + Na+ [cytosol] + tyrosine [cytosol]. MAR05706, encoded by SLC7A6. PMID 14770309, 14770310. Closed in the default model.
- isoleucine [extracellular] + Na+ [extracellular] + valine [cytosol] => isoleucine [cytosol] + Na+ [cytosol] + valine [extracellular]. MAR05824, encoded by SLC7A6. PMID 14770309, 14770310. Closed in the default model.
- isoleucine [cytosol] + leucine [extracellular] + Na+ [extracellular] => isoleucine [extracellular] + leucine [cytosol] + Na+ [cytosol]. MAR05736, encoded by SLC7A6. PMID 14770309, 14770310. Closed in the default model.
- isoleucine [extracellular] + Na+ [extracellular] + threonine [cytosol] => isoleucine [cytosol] + Na+ [cytosol] + threonine [extracellular]. MAR05825, encoded by SLC7A6. PMID 14770309, 14770310. Closed in the default model.
- isoleucine [cytosol] + Na+ [extracellular] + proline [extracellular] => isoleucine [extracellular] + Na+ [cytosol] + proline [cytosol]. MAR05751, encoded by SLC7A6. PMID 14770309, 14770310. Closed in the default model.
- isoleucine [extracellular] + lysine [cytosol] + Na+ [extracellular] => isoleucine [cytosol] + lysine [extracellular] + Na+ [cytosol]. MAR05902, encoded by SLC7A6. PMID 14770309, 14770310. Closed in the default model.
- isoleucine [cytosol] + Na+ [extracellular] + valine [extracellular] => isoleucine [extracellular] + Na+ [cytosol] + valine [cytosol]. MAR05781, encoded by SLC7A6. PMID 14770309, 14770310. Closed in the default model.
- isoleucine [extracellular] + Na+ [extracellular] + ornithine [cytosol] => isoleucine [cytosol] + Na+ [cytosol] + ornithine [extracellular]. MAR05904, encoded by SLC7A6. PMID 14770309, 14770310. Closed in the default model.
- isoleucine [cytosol] + Na+ [extracellular] + threonine [extracellular] => isoleucine [extracellular] + Na+ [cytosol] + threonine [cytosol]. MAR05796, encoded by SLC7A6. PMID 14770309, 14770310. Closed in the default model.
- chloride [extracellular] + isoleucine [extracellular] + 2 Na+ [extracellular] => chloride [cytosol] + isoleucine [cytosol] + 2 Na+ [cytosol]. MAR09594, encoded by SLC6A9 or SLC6A14. Closed in the default model.
- isoleucine [cytosol] + lysine [extracellular] => isoleucine [extracellular] + lysine [cytosol]. MAR05922, encoded by SLC7A9 and SLC7A6 and SLC3A1. PMID 14770309, 14770310. Closed in the default model.
- chloride [extracellular] + isoleucine [extracellular] + Na+ [extracellular] => chloride [cytosol] + isoleucine [cytosol] + Na+ [cytosol]. Iso-Leucine Transport by B0At3, encoded by CLTRN and SLC6A18. Closed in the default model.
- isoleucine [cytosol] + ornithine [extracellular] => isoleucine [extracellular] + ornithine [cytosol]. MAR05954, encoded by SLC7A9 and SLC7A6 and SLC3A1. PMID 14770309, 14770310. Closed in the default model.
- Na+ [extracellular] + ornithine [cytosol] + serine [extracellular] => Na+ [cytosol] + ornithine [extracellular] + serine [cytosol]. MAR05844, encoded by SLC7A6. PMID 14770309, 14770310. Closed in the default model.
- ornithine [extracellular] => ornithine [cytosol]. MAR05094, encoded by SLC7A2 or SLC38A4 or SLC7A1 or SLC7A3. PMID 14770310, 11004451, 15465786, 16082501, 17466261, 7718542, 10049700, 10072483, 10391915, 10574970, 11311135, 11389679, 11557028, 11564694, 11742812, 11827462, 12117417, 12824232, 14574404, 7690540, 9751058, 9759917, 12883891, 16288981, 1904693, 4424190, 6432599, 9868191. Closed in the default model.
- methionine [extracellular] + Na+ [extracellular] + ornithine [cytosol] => methionine [cytosol] + Na+ [cytosol] + ornithine [extracellular]. MAR05849, encoded by SLC7A6. PMID 14770309, 14770310. Closed in the default model.
- methionine [cytosol] + valine [extracellular] <=> methionine [extracellular] + valine [cytosol]. MAR05519, encoded by SLC7A5. PMID 14770309, 14770310.
- methionine [cytosol] + threonine [extracellular] <=> methionine [extracellular] + threonine [cytosol]. MAR05520, encoded by SLC7A5. PMID 14770309, 14770310.
- methionine [extracellular] + Na+ [extracellular] + serine [cytosol] => methionine [cytosol] + Na+ [cytosol] + serine [extracellular]. MAR05650, encoded by SLC7A6 or SLC7A5. PMID 14770309, 14770310.
- methionine [cytosol] + Na+ [extracellular] + serine [extracellular] => methionine [extracellular] + Na+ [cytosol] + serine [cytosol]. MAR05635, encoded by SLC7A6 or SLC7A5. PMID 14770309, 14770310.
- methionine [extracellular] + Na+ [extracellular] + tryptophan [cytosol] => methionine [cytosol] + Na+ [cytosol] + tryptophan [extracellular]. MAR05651, encoded by SLC7A6 or SLC7A5. PMID 14770309, 14770310.
- methionine [cytosol] + Na+ [extracellular] + tryptophan [extracellular] => methionine [extracellular] + Na+ [cytosol] + tryptophan [cytosol]. MAR05666, encoded by SLC7A6 or SLC7A5. PMID 14770309, 14770310.
- methionine [extracellular] + Na+ [extracellular] + phenylalanine [cytosol] => methionine [cytosol] + Na+ [cytosol] + phenylalanine [extracellular]. MAR05652, encoded by SLC7A6 or SLC7A5. PMID 14770309, 14770310.
- methionine [cytosol] + Na+ [extracellular] + phenylalanine [extracellular] => methionine [extracellular] + Na+ [cytosol] + phenylalanine [cytosol]. MAR05681, encoded by SLC7A6. PMID 14770309, 14770310. Closed in the default model.
- methionine [extracellular] + Na+ [extracellular] + tyrosine [cytosol] => methionine [cytosol] + Na+ [cytosol] + tyrosine [extracellular]. MAR05653, encoded by SLC7A6 or SLC7A5. PMID 14770309, 14770310.
- methionine [cytosol] + Na+ [extracellular] + tyrosine [extracellular] => methionine [extracellular] + Na+ [cytosol] + tyrosine [cytosol]. MAR05696, encoded by SLC7A6. PMID 14770309, 14770310. Closed in the default model.
- leucine [cytosol] + methionine [extracellular] + Na+ [extracellular] => leucine [extracellular] + methionine [cytosol] + Na+ [cytosol]. MAR05655, encoded by SLC7A6 or SLC7A5. PMID 14770309, 14770310.
- leucine [extracellular] + Na+ [extracellular] + serine [cytosol] => leucine [cytosol] + Na+ [cytosol] + serine [extracellular]. MAR05725, encoded by SLC7A6. PMID 14770309, 14770310. Closed in the default model.
- leucine [cytosol] + Na+ [extracellular] + serine [extracellular] => leucine [extracellular] + Na+ [cytosol] + serine [cytosol]. MAR05640, encoded by SLC7A6 or SLC7A5. PMID 14770309, 14770310.
- leucine [extracellular] + methionine [cytosol] + Na+ [extracellular] => leucine [cytosol] + methionine [extracellular] + Na+ [cytosol]. MAR05726, encoded by SLC7A6. PMID 14770309, 14770310. Closed in the default model.
- leucine [cytosol] + Na+ [extracellular] + tryptophan [extracellular] => leucine [extracellular] + Na+ [cytosol] + tryptophan [cytosol]. MAR05670, encoded by SLC7A6 or SLC7A5. PMID 14770309, 14770310.
- leucine [extracellular] + Na+ [extracellular] + tryptophan [cytosol] => leucine [cytosol] + Na+ [cytosol] + tryptophan [extracellular]. MAR05727, encoded by SLC7A6. PMID 14770309, 14770310. Closed in the default model.
- leucine [cytosol] + Na+ [extracellular] + phenylalanine [extracellular] => leucine [extracellular] + Na+ [cytosol] + phenylalanine [cytosol]. MAR05685, encoded by SLC7A6. PMID 14770309, 14770310. Closed in the default model.
- leucine [extracellular] + Na+ [extracellular] + phenylalanine [cytosol] => leucine [cytosol] + Na+ [cytosol] + phenylalanine [extracellular]. MAR05728, encoded by SLC7A6. PMID 14770309, 14770310. Closed in the default model.
- leucine [cytosol] + Na+ [extracellular] + tyrosine [extracellular] => leucine [extracellular] + Na+ [cytosol] + tyrosine [cytosol]. MAR05700, encoded by SLC7A6. PMID 14770309, 14770310. Closed in the default model.
- leucine [extracellular] + Na+ [extracellular] + tyrosine [cytosol] => leucine [cytosol] + Na+ [cytosol] + tyrosine [extracellular]. MAR05729, encoded by SLC7A6. PMID 14770309, 14770310. Closed in the default model.
- leucine [cytosol] + Na+ [extracellular] + proline [extracellular] => leucine [extracellular] + Na+ [cytosol] + proline [cytosol]. MAR05746, encoded by SLC7A6. PMID 14770309, 14770310. Closed in the default model.
- leucine [extracellular] + Na+ [extracellular] + proline [cytosol] => leucine [cytosol] + Na+ [cytosol] + proline [extracellular]. MAR05731, encoded by SLC7A6. PMID 14770309, 14770310. Closed in the default model.
- leucine [cytosol] + Na+ [extracellular] + valine [extracellular] => leucine [extracellular] + Na+ [cytosol] + valine [cytosol]. MAR05776, encoded by SLC7A6. PMID 14770309, 14770310. Closed in the default model.
- leucine [extracellular] + Na+ [extracellular] + valine [cytosol] => leucine [cytosol] + Na+ [cytosol] + valine [extracellular]. MAR05733, encoded by SLC7A6. PMID 14770309, 14770310. Closed in the default model.
- leucine [cytosol] + Na+ [extracellular] + threonine [extracellular] => leucine [extracellular] + Na+ [cytosol] + threonine [cytosol]. MAR05791, encoded by SLC7A6. PMID 14770309, 14770310. Closed in the default model.
- leucine [extracellular] + Na+ [extracellular] + threonine [cytosol] => leucine [cytosol] + Na+ [cytosol] + threonine [extracellular]. MAR05734, encoded by SLC7A6. PMID 14770309, 14770310. Closed in the default model.
- leucine [cytosol] + lysine [extracellular] => leucine [extracellular] + lysine [cytosol]. MAR05916, encoded by SLC7A9 and SLC7A6 and SLC3A1. PMID 14770309, 14770310. Closed in the default model.
- leucine [extracellular] + Na+ [extracellular] + ornithine [cytosol] => leucine [cytosol] + Na+ [cytosol] + ornithine [extracellular]. MAR05874, encoded by SLC7A6. PMID 14770309, 14770310. Closed in the default model.
- leucine [cytosol] + ornithine [extracellular] => leucine [extracellular] + ornithine [cytosol]. MAR05948, encoded by SLC7A9 and SLC7A6 and SLC3A1. PMID 14770309, 14770310. Closed in the default model.
- chloride [extracellular] + leucine [extracellular] + 2 Na+ [extracellular] => chloride [cytosol] + leucine [cytosol] + 2 Na+ [cytosol]. MAR09595, encoded by SLC6A9 or SLC6A14. Closed in the default model.
- leucine [cytosol] + H+ [inner mitochondria] => H+ [mitochondria] + leucine [mitochondria]. MAR05109, no gene assigned. Closed in the default model.
- leucine [cytosol] <=> leucine [mitochondria]. Transport of L-Leucine, Mitochondrial (EC 1.1.1.28), no gene assigned. PMID 11004451.
- L-dopa [extracellular] + leucine [cytosol] => L-dopa [cytosol] + leucine [extracellular]. Transport of 3, 4-Dihydroxy-L-Phenylalanine by Lat1 in Association with 4F2Hc, Across the Apical Surface of the Membranes, encoded by SLC7A5 and SLC3A2. PMID 19035290, 12634921, 11901210.
- L-dopa [cytosol] => L-dopa [extracellular]. MAR08081, encoded by SLC16A10. Closed in the default model.
- leucine [cytosol] + kynurenine [extracellular] <=> kynurenine [cytosol] + leucine [extracellular]. Transport of L-Kynurenine (EC 5.1.3.1), encoded by SLC43A1.
- phenylalanine [cytosol] + kynurenine [extracellular] <=> kynurenine [cytosol] + phenylalanine [extracellular]. Transport of L-Kynurenine, encoded by SLC7A8.
- Na+ [extracellular] + phenylalanine [extracellular] => Na+ [cytosol] + phenylalanine [cytosol]. MAR05319, encoded by SLC7A2 or SLC38A1 or SLC38A2 or SLC38A4 or SLC7A1 or SLC7A3 or SLC6A19 or SLC6A14. Closed in the default model.
- phenylalanine [cytosol] => phenylalanine [extracellular]. MAR05082, encoded by (SLC7A8 and SLC3A2) or SLC7A2 or SLC7A5 or SLC16A10 or SLC36A1 or SLC7A1 or SLC43A1 or SLC7A7 or SLC7A3 or SLC43A2. PMID 12930836, 16288981, 911815, 10049700, 10574970, 11389679, 11557028, 11564694, 12824232, 14574404. Closed in the default model.
- phenylalanine [cytosol] + serine [extracellular] <=> phenylalanine [extracellular] + serine [cytosol]. MAR05502, encoded by SLC7A5. PMID 14770309, 14770310.
- phenylalanine [cytosol] + tryptophan [extracellular] <=> phenylalanine [extracellular] + tryptophan [cytosol]. MAR05523, encoded by SLC7A5. PMID 14770309, 14770310.
- Na+ [extracellular] + phenylalanine [extracellular] + serine [cytosol] => Na+ [cytosol] + phenylalanine [cytosol] + serine [extracellular]. MAR05680, encoded by SLC7A6. PMID 14770309, 14770310. Closed in the default model.
- phenylalanine [cytosol] + tyrosine [extracellular] => phenylalanine [extracellular] + tyrosine [cytosol]. MAR05533, encoded by SLC7A5 or ABCA1. PMID 14770309, 14770310. Closed in the default model.
- Na+ [extracellular] + phenylalanine [extracellular] + tryptophan [cytosol] => Na+ [cytosol] + phenylalanine [cytosol] + tryptophan [extracellular]. MAR05682, encoded by SLC7A6. PMID 14770309, 14770310. Closed in the default model.
- phenylalanine [cytosol] + proline [extracellular] => phenylalanine [extracellular] + proline [cytosol]. MAR05536, encoded by SLC7A5 or ABCA1. PMID 14770309, 14770310. Closed in the default model.
- Na+ [extracellular] + phenylalanine [extracellular] + tyrosine [cytosol] => Na+ [cytosol] + phenylalanine [cytosol] + tyrosine [extracellular]. MAR05683, encoded by SLC7A6. PMID 14770309, 14770310. Closed in the default model.
- phenylalanine [cytosol] + valine [extracellular] => phenylalanine [extracellular] + valine [cytosol]. MAR05538, encoded by SLC7A5 or ABCA1. PMID 14770309, 14770310. Closed in the default model.
- Na+ [extracellular] + phenylalanine [extracellular] + proline [cytosol] => Na+ [cytosol] + phenylalanine [cytosol] + proline [extracellular]. MAR05686, encoded by SLC7A6. PMID 14770309, 14770310. Closed in the default model.
- phenylalanine [cytosol] + threonine [extracellular] => phenylalanine [extracellular] + threonine [cytosol]. MAR05539, encoded by SLC7A5 or ABCA1. PMID 14770309, 14770310. Closed in the default model.
- Na+ [extracellular] + phenylalanine [extracellular] + valine [cytosol] => Na+ [cytosol] + phenylalanine [cytosol] + valine [extracellular]. MAR05688, encoded by SLC7A6. PMID 14770309, 14770310. Closed in the default model.
- Na+ [extracellular] + phenylalanine [cytosol] + serine [extracellular] => Na+ [cytosol] + phenylalanine [extracellular] + serine [cytosol]. MAR05637, encoded by SLC7A6 or SLC7A5. PMID 14770309, 14770310.
- Na+ [extracellular] + phenylalanine [extracellular] + threonine [cytosol] => Na+ [cytosol] + phenylalanine [cytosol] + threonine [extracellular]. MAR05689, encoded by SLC7A6. PMID 14770309, 14770310. Closed in the default model.
- Na+ [extracellular] + phenylalanine [cytosol] + tryptophan [extracellular] => Na+ [cytosol] + phenylalanine [extracellular] + tryptophan [cytosol]. MAR05667, encoded by SLC7A6 or SLC7A5. PMID 14770309, 14770310.
- Na+ [extracellular] + ornithine [cytosol] + phenylalanine [extracellular] => Na+ [cytosol] + ornithine [extracellular] + phenylalanine [cytosol]. MAR05859, encoded by SLC7A6. PMID 14770309, 14770310. Closed in the default model.
- ornithine [extracellular] + serine [cytosol] => ornithine [cytosol] + serine [extracellular]. MAR05942, encoded by SLC7A9 and SLC7A6 and SLC3A1. PMID 14770309, 14770310. Closed in the default model.
- Na+ [extracellular] + ornithine [cytosol] + tryptophan [extracellular] => Na+ [cytosol] + ornithine [extracellular] + tryptophan [cytosol]. MAR05854, encoded by SLC7A6. PMID 14770309, 14770310. Closed in the default model.
- methionine [cytosol] + ornithine [extracellular] => methionine [extracellular] + ornithine [cytosol]. MAR05943, encoded by SLC7A9 and SLC7A6 and SLC3A1. PMID 14770309, 14770310. Closed in the default model.
- methionine [extracellular] + Na+ [extracellular] + proline [cytosol] => methionine [cytosol] + Na+ [cytosol] + proline [extracellular]. MAR05656, encoded by SLC7A6 or SLC7A5. PMID 14770309, 14770310.
- methionine [cytosol] + Na+ [extracellular] + proline [extracellular] => methionine [extracellular] + Na+ [cytosol] + proline [cytosol]. MAR05741, encoded by SLC7A6. PMID 14770309, 14770310. Closed in the default model.
- methionine [extracellular] + Na+ [extracellular] + valine [cytosol] => methionine [cytosol] + Na+ [cytosol] + valine [extracellular]. MAR05658, encoded by SLC7A6 or SLC7A5. PMID 14770309, 14770310.
- methionine [cytosol] + Na+ [extracellular] + valine [extracellular] => methionine [extracellular] + Na+ [cytosol] + valine [cytosol]. MAR05771, encoded by SLC7A6. PMID 14770309, 14770310. Closed in the default model.